Path2Models BMID000000140962: Isoquinoline alkaloid biosynthesis
Organism: Geobacter uraniireducens (strain Rf4)
2 reactions and 3 genes.
The model assigns no subsystems; reactions are grouped by the KEGG pathway of their KEGG reaction, so a group may be only a fragment of its pathway. Arrows are two-way because the pipeline did not curate directions.

- 2-oxoglutarate + L-tyrosine zwitterion <-> 3-(4-hydroxyphenyl)pyruvate + L-glutamate in the intracellular. L-tyrosine:2-oxoglutarate aminotransferase (EC 2.6.1.1, 2.6.1.5, 2.6.1.57, 2.6.1.9), encoded by Gura_2501 or Gura_3354 or Gura_4286. KEGG R00734.
- H(+) + H2O + dioxygen + L-tyrosine zwitterion <-> H(+) + NH4(+) + 3-(4-hydroxyphenyl)pyruvate + hydrogen peroxide in the intracellular. L-Tyrosine:oxygen oxidoreductase (deaminating) (EC 1.4.3.2), encoded by Gura_2501 or Gura_3354 or Gura_4286. KEGG R00729.

Genes: Gura_2501, Gura_3354, Gura_4286